Pathway: Riboflavin metabolism - Paenibacillus sp. M2
KEGG pathway pamz00740
Organism: Paenibacillus sp. M2 (Prokaryotes > Bacteria > Bacilli > Paenibacillus)
Genes are placed on KEGG's reference pathway by orthology. The organism may not use every step.
Only part of this genome's gene assignments is listed here.
Class: Metabolism > Metabolism of cofactors and vitamins

[Reactions]
* 6,7-Dimethyl-8-(D-ribityl)lumazine => Riboflavin. 2 6,7-Dimethyl-8-(D-ribityl)lumazine <=> Riboflavin + 5-Amino-6-(1-D-ribitylamino)uracil (R00066, EC 2.5.1.9). Catalysed by riboflavin synthase: ribE (ACETMN_20940).
